Aminobenzoate degradation - Marinobacter sp. CP1
KEGG pathway mari00627
Organism: Marinobacter sp. CP1 (Prokaryotes > Bacteria > other Gammaproteobacteria > Marinobacter)
The steps and any description are KEGG's general ones. This genome's genes are matched to them by orthology.
Only part of this genome's gene assignments is listed here.
Class: Metabolism > Xenobiotics biodegradation and metabolism

Reactions
Benzoyl phosphate => Benzoate. Benzoyl phosphate + H2O <=> Benzoate + Orthophosphate (R01421, EC 3.6.1.7). Catalysed by acylphosphatase: ACP86_18780.
4-Hydroxybenzaldehyde => 4-Hydroxybenzoate. 4-Hydroxybenzaldehyde + NAD+ + H2O <=> 4-Hydroxybenzoate + NADH + H+ (R01293, EC 1.2.1.28). Catalysed by benzaldehyde dehydrogenase (NAD): ACP86_11910.
Benzaldehyde => Benzoate. Benzaldehyde + NAD+ + H2O <=> Benzoate + NADH + H+ (R01419, EC 1.2.1.28). Catalysed by benzaldehyde dehydrogenase (NAD): ACP86_11910.
Phenol => 4-Hydroxybenzoate. 4-Hydroxybenzoate <=> Phenol + CO2 (R01238, EC 4.1.1.61). Catalysed by flavin prenyltransferase: ACP86_14500.
Crotonoyl-CoA => (S)-3-Hydroxybutanoyl-CoA. (S)-3-Hydroxybutanoyl-CoA <=> Crotonoyl-CoA + H2O (R03026, EC 4.2.1.17). Catalysed by enoyl-CoA hydratase: ACP86_11285, ACP86_20295.
Benzamide => Benzoate. Benzamide + H2O <=> Benzoate + Ammonia (R05590, EC 3.5.1.4). Catalysed by amidase: amiE (ACP86_08680), ACP86_10225, ACP86_16085.
